One subsystem of Shewanella_baltica_S14_bc11__testmultiplegenomes_RAST_fbamodel_SEED_model (TheMEMOLab/SalmonMicrobialGenomeAtlas_SMGA), a genome-scale metabolic model of Shewanella baltica: 11 reactions and 11 genes.
The model file names no subsystems; reactions are grouped by the subsystem or pathway that their identifiers have in BiGG, VMH, KEGG or MetaCyc, so a group may be only a fragment of its pathway.

1. acetyl CoA 3 methyl 2 oxobutanoate C acetyltransferase thioester hydrolysing carboxymethyl forming, EC 2.3.3.13, 4.1.3.12
   H2O + Acetyl-CoA + 3-Methyl-2-oxobutanoate -> CoA + H+ + 2-Isopropylmalate  (cytosol_0)
   Genes: Shewanella_baltica_S14_bc11__testmultiplegenomes.RAST.CDS.4184

2. 2-Isopropylmalate hydro-lyase, EC 4.2.1.33
   2-Isopropylmalate <-> H2O + 2-Isopropylmaleate  (cytosol_0)
   Genes: Shewanella_baltica_S14_bc11__testmultiplegenomes.RAST.CDS.4181 or (Shewanella_baltica_S14_bc11__testmultiplegenomes.RAST.CDS.4182 and Shewanella_baltica_S14_bc11__testmultiplegenomes.RAST.CDS.4181) or Shewanella_baltica_S14_bc11__testmultiplegenomes.RAST.CDS.4182

3. 3-Isopropylmalate hydro-lyase, EC 4.2.1.33
   3-Isopropylmalate <-> H2O + 2-Isopropylmaleate  (cytosol_0)
   Genes: Shewanella_baltica_S14_bc11__testmultiplegenomes.RAST.CDS.4181 or (Shewanella_baltica_S14_bc11__testmultiplegenomes.RAST.CDS.4181 and Shewanella_baltica_S14_bc11__testmultiplegenomes.RAST.CDS.4182) or Shewanella_baltica_S14_bc11__testmultiplegenomes.RAST.CDS.4182

4. 2 3 Dihydroxy 3 methylpentanoate NADP plus oxidoreductase isomerizing, EC 1.1.1.86
   NADP + 2,3-Dihydroxy-3-methylvalerate <-> NADPH + H+ + (R)-3-Hydroxy-3-methyl-2-oxopentanoate  (cytosol_0)
   Genes: Shewanella_baltica_S14_bc11__testmultiplegenomes.RAST.CDS.358

5. 3-Isopropylmalate:NAD+ oxidoreductase, EC 1.1.1.85
   NAD + 3-Isopropylmalate <-> NADH + H+ + 2-isopropyl-3-oxosuccinate  (cytosol_0)
   Genes: Shewanella_baltica_S14_bc11__testmultiplegenomes.RAST.CDS.4183

6. 2-Oxo-4-methyl-3-carboxypentanoate decarboxylation
   H+ + 2-isopropyl-3-oxosuccinate -> CO2 + 4MOP  (cytosol_0)
   Genes: unknown gene

7. L-Isoleucine:NAD+ oxidoreductase(deaminating), EC 1.4.1.9
   H2O + NAD + L-Isoleucine <-> NADH + NH3 + H+ + 3MOP  (cytosol_0)
   Genes: Shewanella_baltica_S14_bc11__testmultiplegenomes.RAST.CDS.1957

8. 2 3 Dihydroxy 3 methylpentanoate hydro lyase, EC 4.2.1.9
   2,3-Dihydroxy-3-methylvalerate -> H2O + 3MOP  (cytosol_0)
   Genes: Shewanella_baltica_S14_bc11__testmultiplegenomes.RAST.CDS.361

9. 2R 3S 3 methylmalate NAD plus oxidoreductase, EC 1.1.1.85
   NADH + CO2 + 2-Oxobutyrate <-> NAD + D-erythro-3-Methylmalate  (cytosol_0)
   Genes: Shewanella_baltica_S14_bc11__testmultiplegenomes.RAST.CDS.4183

10. 2 3 Dihydroxy 3 methylbutanoate NADP plus oxidoreductase isomerizing, EC 1.1.1.86
   NADP + 2,3-Dihydroxy-isovalerate <-> NADPH + H+ + 2-Oxo-3-hydroxyisovalerate  (cytosol_0)
   Genes: Shewanella_baltica_S14_bc11__testmultiplegenomes.RAST.CDS.358

11. pyruvate 2 oxobutanoate acetaldehydetransferase decarboxylating, EC 2.2.1.6
   Pyruvate + H+ + 2-Oxobutyrate -> CO2 + 2-Aceto-2-hydroxybutanoate  (cytosol_0)
   Genes: (Shewanella_baltica_S14_bc11__testmultiplegenomes.RAST.CDS.359 or Shewanella_baltica_S14_bc11__testmultiplegenomes.RAST.CDS.2423) or (Shewanella_baltica_S14_bc11__testmultiplegenomes.RAST.CDS.360 or Shewanella_baltica_S14_bc11__testmultiplegenomes.RAST.CDS.2424)

Subsystem: Valine, leucine and isoleucine biosynthesis